Cardiolipin Biosynthesis CL(20:4(5Z,8Z,11Z,14Z)/22:5(4Z,7Z,10Z,13Z,16Z)/22:5(7Z,10Z,13Z,16Z,19Z)/20:4(5Z,8Z,11Z,14Z)) (SMP0095228, PW096249)

Organism: Rattus norvegicus
Category: Metabolic

Description
Cardiolipin (CL) is an important component of the inner mitochondrial membrane where it constitutes about 20% of the total lipid composition. It is essential for the optimal function of numerous enzymes that are involved in mitochondrial energy metabolism (Wikipedia). Cardiolipin biosynthesis occurs mainly in the mitochondria, but there also exists an alternative synthesis route for CDP-diacylglycerol that takes place in the endoplasmic reticulum. This second route may supplement this pathway. All membrane-localized enzymes are coloured dark green in the image. First, dihydroxyacetone phosphate (or glycerone phosphate) from glycolysis is used by the cytosolic enzyme glycerol-3-phosphate dehydrogenase [NAD(+)] to synthesize sn-glycerol 3-phosphate. Second, the mitochondrial outer membrane enzyme glycerol-3-phosphate acyltransferase esterifies an acyl-group to the sn-1 position of sn-glycerol 3-phosphate to form 1-acyl-sn-glycerol 3-phosphate (lysophosphatidic acid or LPA). Third, the enzyme 1-acyl-sn-glycerol-3-phosphate acyltransferase converts LPA into phosphatidic acid (PA or 1,2-diacyl-sn-glycerol 3-phosphate) by esterifying an acyl-group to the sn-2 position of the glycerol backbone. PA is then transferred to the inner mitochondrial membrane to continue cardiolipin synthesis. Fourth, magnesium-dependent phosphatidate cytidylyltransferase catalyzes the conversion of PA into CDP-diacylglycerol. Fifth, CDP-diacylglycerol--glycerol-3-phosphate 3-phosphatidyltransferase synthesizes phosphatidylglycerophosphate (PGP). Sixth, phosphatidylglycerophosphatase and protein-tyrosine phosphatase dephosphorylates PGP to form phosphatidylglycerol (PG). Last, cardiolipin synthase catalyzes the synthesis of cardiolipin by transferring a phosphatidyl group from a second CDP-diacylglycerol to PG. It requires a divalent metal cation cofactor.

Reactions and transport
1. NADH + Dihydroxyacetone phosphate + Hydrogen Ion => NAD + Glycerol 3-phosphate; catalyst: Glycerol-3-phosphate dehydrogenase [NAD(+)], cytoplasmic (Gpd1l)
2. Arachidonyl-CoA + Glycerol 3-phosphate => Coenzyme A + LPA(20:4(5Z,8Z,11Z,14Z)/0:0); catalyst: Glycerol-3-phosphate acyltransferase 2, mitochondrial (Gpat2)
3. Osbondoyl-CoA + LPA(20:4(5Z,8Z,11Z,14Z)/0:0) => Coenzyme A + PA(20:4(5Z,8Z,11Z,14Z)/22:5(4Z,7Z,10Z,13Z,16Z)); catalyst: 1-acylglycerol-3-phosphate O-acyltransferase 1
4. Transport: PA(20:4(5Z,8Z,11Z,14Z)/22:5(4Z,7Z,10Z,13Z,16Z)) [Mitochondrial Outer Membrane] => PA(20:4(5Z,8Z,11Z,14Z)/22:5(4Z,7Z,10Z,13Z,16Z)) [Mitochondrial Inner Membrane]
5. Cytidine triphosphate + PA(20:4(5Z,8Z,11Z,14Z)/22:5(4Z,7Z,10Z,13Z,16Z)) => Pyrophosphate + CDP-DG(20:4(5Z,8Z,11Z,14Z)/22:5(4Z,7Z,10Z,13Z,16Z)); catalyst: Phosphatidate cytidylyltransferase (Cds2); EC 2.7.7.41
6. Glycerol 3-phosphate + CDP-DG(20:4(5Z,8Z,11Z,14Z)/22:5(4Z,7Z,10Z,13Z,16Z)) => Cytidine monophosphate + PGP(20:4(5Z,8Z,11Z,14Z)/22:5(4Z,7Z,10Z,13Z,16Z)); catalyst: CDP-diacylglycerol--glycerol-3-phosphate 3-phosphatidyltransferase (Pgs1); EC 2.7.8.5
7. Water + PGP(20:4(5Z,8Z,11Z,14Z)/22:5(4Z,7Z,10Z,13Z,16Z)) => PG(20:4(5Z,8Z,11Z,14Z)/22:5(4Z,7Z,10Z,13Z,16Z)) + Phosphate; catalyst: Phosphatidylglycerophosphatase and protein-tyrosine phosphatase 1 (Ptpmt1)
8. PG(20:4(5Z,8Z,11Z,14Z)/22:5(4Z,7Z,10Z,13Z,16Z)) + CDP-DG(22:5(7Z,10Z,13Z,16Z,19Z)/20:4(5Z,8Z,11Z,14Z)) => CL(20:4(5Z,8Z,11Z,14Z)/22:5(4Z,7Z,10Z,13Z,16Z)/22:5(7Z,10Z,13Z,16Z,19Z)/20:4(5Z,8Z,11Z,14Z)) + Cytidine monophosphate; catalyst: Cardiolipin synthase (CMP-forming) (Crls1)

Linked pathways
Glycolysis via Dihydroxyacetone phosphate

Proteins
Phosphatidate cytidylyltransferase (Cds2, G3V8W2); Phosphatidylglycerophosphatase and protein-tyrosine phosphatase 1 (Ptpmt1, G3V7B6); CDP-diacylglycerol--glycerol-3-phosphate 3-phosphatidyltransferase (Pgs1, D4A5W8); Cardiolipin synthase (CMP-forming) (Crls1, Q5U2V5); Glycerol-3-phosphate dehydrogenase [NAD(+)] (Gpd1l, D3ZAP9); Glycerol-3-phosphate acyltransferase 2, mitochondrial (Gpat2, D3ZI76); 1-acylglycerol-3-phosphate O-acyltransferase 1

Metabolites
Arachidonyl-CoA; CDP-DG(20:4(5Z,8Z,11Z,14Z)/22:5(4Z,7Z,10Z,13Z,16Z)); CDP-DG(22:5(7Z,10Z,13Z,16Z,19Z)/20:4(5Z,8Z,11Z,14Z)); CL(20:4(5Z,8Z,11Z,14Z)/22:5(4Z,7Z,10Z,13Z,16Z)/22:5(7Z,10Z,13Z,16Z,19Z)/20:4(5Z,8Z,11Z,14Z)); Coenzyme A; Cytidine monophosphate; Cytidine triphosphate; Dihydroxyacetone phosphate; Glycerol 3-phosphate; Hydrogen Ion; LPA(20:4(5Z,8Z,11Z,14Z)/0:0); NAD; NADH; Osbondoyl-CoA; PA(20:4(5Z,8Z,11Z,14Z)/22:5(4Z,7Z,10Z,13Z,16Z)); PG(20:4(5Z,8Z,11Z,14Z)/22:5(4Z,7Z,10Z,13Z,16Z)); PGP(20:4(5Z,8Z,11Z,14Z)/22:5(4Z,7Z,10Z,13Z,16Z)); Phosphate; Pyrophosphate; Water